Phenylpropanoid biosynthesis in Mycobacterium avium subsp paratuberculosis K 10
Subsystem of AGORA2 Mycobacterium avium subsp paratuberculosis K 10, a genome-scale metabolic model of Mycobacterium avium subsp paratuberculosis K 10, version 2.01. It holds 4 reactions and 2 genes.
Reactions are grouped by the subsystem they have in other AGORA2 strains.

1. Coniferyl aldehyde:NADP oxidoreductase
   Coniferaldehyde + H2O + NADP+ <-> Ferulate + 2 H+ + NADPH  (cytoplasm)
   Genes: MAP_RS20525 or WP_003879324.1

2. Coniferyl aldehyde:NAD oxidoreductase
   Coniferaldehyde + H2O + NAD+ <-> Ferulate + 2 H+ + NADH  (cytoplasm)
   Genes: MAP_RS20525 or WP_003879324.1

3. sinapoyl aldehyde:NADP oxidoreductase
   H2O + NADP+ + Sinapaldehyde <-> 2 H+ + NADPH + Sinapate  (cytoplasm)
   Genes: WP_003879324.1 or MAP_RS20525

4. sinapoyl aldehyde:NAD oxidoreductase
   H2O + NAD+ + Sinapaldehyde <-> 2 H+ + NADH + Sinapate  (cytoplasm)
   Genes: WP_003879324.1 or MAP_RS20525